One subsystem of 1177574.116 (emmamglass/ProbioticsAndWomensHealth), a genome-scale metabolic model of Prevotella jejuni: 4 reactions and 15 genes.
The model file names no subsystems; reactions are grouped by the subsystem or pathway that their identifiers have in BiGG, VMH, KEGG or MetaCyc, so a group may be only a fragment of its pathway.
The model names genes by KEGG entries, such as pje:CRM71_14140. These are probably homologs, not this organism's own genes.

- LacCer + H2O <-> alpha-D-Galactose + Glucocerebroside in the cytosol. R06099 (EC 3.2.1.23), encoded by pje:CRM71_14140 or pje:CRM71_11325 or pje:CRM71_13890 or pje:CRM71_05965 or lrs:PX52LOC_03356 or alus:STSP2_02529.
- Digalactosylceramide + H2O <-> beta D-Galactose + Cerebroside in the cytosol. Digalactosylceramide galactohydrolase (EC 3.2.1.22), encoded by pje:CRM71_07730 or bsca:BBSC_1866 or bvs:BARVI_10620.
- Cerebroside + 5-acetamido-3,5-dideoxy-D-glycero-beta-D-galacto-non-2-ulopyranosonate <-> GM4 + H2O in the cytosol. Acylneuraminyl hydrolase (EC 3.2.1.18), encoded by tpyo:X956_00875 or pje:CRM71_13930 or pje:CRM71_09460.
- Sulfatide + H2O <-> Sulfate + H+ + Cerebroside in the cytosol. Sulfatide sulfohydrolase (EC 3.1.6.1, 3.1.6.8), encoded by nko:Niako_0189 or psl:Psta_3724 or bcac:CGC64_04205.

Genes: tpyo:X956_00875, pje:CRM71_13930, pje:CRM71_09460, pje:CRM71_14140, pje:CRM71_11325, pje:CRM71_13890, pje:CRM71_05965, lrs:PX52LOC_03356, alus:STSP2_02529, pje:CRM71_07730, bsca:BBSC_1866, bvs:BARVI_10620, nko:Niako_0189, psl:Psta_3724, bcac:CGC64_04205

Subsystem: Sphingolipid metabolism